Nicotinate and nicotinamide metabolism in Mitsuokella jalaludinii
Subsystem of 187979.0 (lanl/friendlyNets), a genome-scale metabolic model of Mitsuokella jalaludinii. It holds 14 reactions and 15 genes.
The model file names no subsystems; reactions are grouped by the subsystem or pathway that their identifiers have in BiGG, VMH, KEGG or MetaCyc, so a group may be only a fragment of its pathway.

1. NAD+ phosphohydrolase, EC 3.6.1.22, 3.6.1.9
   H2O + NAD → AMP + 2 H+ + Nicotinamide ribonucleotide  (cytosol)
   Genes: nudC [WP_036374745.1]

2. Nicotinamide ribonucleotide phosphohydrolase, EC 3.1.3.5
   H2O + Nicotinamide ribonucleotide → N-Ribosylnicotinamide + Phosphate  (cytosol)
   Genes: WP_270528049.1 or WP_270529005.1

3. N-Ribosylnicotinamide:orthophosphate ribosyltransferase, EC 2.4.2.1
   Phosphate + N-Ribosylnicotinamide ⇌ H+ + Nicotinamide + Ribose 1-phosphate  (cytosol)
   Genes: deoD [WP_036373831.1] or WP_270528351.1

4. Nicotinamide amidohydrolase, EC 3.5.1.19, 3.5.1.4
   Nicotinamide + H2O → Niacin + NH3  (cytosol)
   Genes: QDI87_RS05960 [WP_036374146.1]

5. nicotinic acid mononucleotide pyrophosphorylase, EC 2.4.2.11, 6.3.4.21
   H2O + ATP + PRPP + Niacin → ADP + Phosphate + PPi + H+ + Nicotinate ribonucleotide  (cytosol)
   Genes: QDI87_RS01995 [WP_255240769.1]

6. Nicotinate D-ribonucleotide phosphohydrolase, EC 3.1.3.5
   Nicotinate ribonucleotide + H2O → Nicotinate D-ribonucleoside + Phosphate  (cytosol)
   Genes: WP_270529005.1 or WP_270528049.1 or WP_270527885.1 or QDI87_RS04700 [WP_036373574.1] or WP_270528921.1

7. Nicotinate D-ribonucleoside:orthophosphate ribosyltransferase, EC 2.4.2.1
   Phosphate + Nicotinate D-ribonucleoside ⇌ H+ + Niacin + Ribose 1-phosphate  (cytosol)
   Genes: deoD [WP_036373831.1]

8. Nicotinate D-ribonucleotide:diphosphate phosphoribosyltransferase, EC 2.4.2.11
   PPi + Nicotinate ribonucleotide ⇌ PRPP + Niacin  (cytosol)
   Genes: QDI87_RS01995 [WP_255240769.1]

9. Nicotinate-nucleotide:pyrophosphate phosphoribosyltransferase (carboxylating), EC 2.4.2.19
   Quinolinate + H+ + PRPP → CO2 + PPi + Nicotinate ribonucleotide  (cytosol)
   Genes: WP_270529057.1

10. Nicotinamide-D-ribonucleotide amidohydrolase, EC 3.5.1.42
   H2O + Nicotinamide ribonucleotide ⇌ NH3 + Nicotinate ribonucleotide  (cytosol)
   Genes: WP_270528888.1

11. ATP:nicotinamide-nucleotide adenylyltransferase, EC 2.7.7.1, 2.7.7.18
   ATP + Nicotinate ribonucleotide ⇌ Deamido-NAD + PPi  (cytosol)
   Genes: WP_270528885.1

12. deamido-NAD+:ammonia ligase (AMP-forming), EC 6.3.1.5, 6.3.5.1
   ATP + NH3 + Deamido-NAD → NAD + PPi + AMP + 2 H+  (cytosol)
   Genes: WP_270528762.1

13. ATP:nicotinamide-nucleotide adenylyltransferase, EC 2.7.7.1, 2.7.7.18
   ATP + Nicotinamide ribonucleotide → NAD + PPi  (cytosol)
   Genes: WP_270528885.1

14. ATP:NAD+ 2'-phosphotransferase, EC 2.7.1.23
   ATP + NAD → NADP + ADP + H+  (cytosol)
   Genes: WP_226867882.1

Genes: WP_270529005.1, WP_270528049.1, WP_270527885.1, QDI87_RS04700, WP_270528921.1, WP_270528888.1, WP_270529057.1, QDI87_RS05960, WP_270528885.1, deoD, WP_270528351.1, QDI87_RS01995, nudC, WP_226867882.1, WP_270528762.1